One subsystem of Brucella melitensis 16M (ModelSEED/ProjectNotebooks), a genome-scale metabolic model of Brucella melitensis: 8 reactions and 11 genes.
The model file names no subsystems; reactions are grouped by the subsystem or pathway that their identifiers have in BiGG, VMH, KEGG or MetaCyc, so a group may be only a fragment of its pathway.

reaction | equation | compartment | EC | gene rule | PMID
L-Malate glyoxylate-lyase (CoA-acetylating) | Acetyl-CoA + Glyoxalate + H2O => CoA + L-Malate + H+ | cytosol | 2.3.3.9, 4.1.3.2 | peg_379 | -
(S)-Malate:NADP+ oxidoreductase(oxaloacetate-decarboxylating) | NAD + L-Malate => NADH + Pyruvate + CO2 | cytosol | 1.1.1.38, 1.1.1.39 | peg_966 | -
ATP:pyruvate,orthophosphate phosphotransferase | Pyruvate + Phosphate + ATP + H+ <=> AMP + PPi + Phosphoenolpyruvate | cytosol | 2.7.9.1 | peg_1435 | -
(S)-Lactate:ferricytochrome-c 2-oxidoreductase | 2 Cytochrome c3+ + L-Lactate <=> Pyruvate + 2 Cytochrome c2+ + 2 H+ | cytosol | 1.1.2.3 | peg_2437 | -
(S)-Malate:NADP+ oxidoreductase(oxaloacetate-decarboxylating) | L-Malate + NADP => NADPH + Pyruvate + CO2 | cytosol | 1.1.1.40 | peg_1802 and peg_1801 | -
(R)-S-Lactoylglutathione methylglyoxal-lyase (isomerizing) | (R)-S-Lactoylglutathione <=> 2-Oxopropanal + GSH | cytosol | 4.4.1.5 | peg_729 or peg_1887 | -
S-(2-Hydroxyacyl)glutathione hydrolase | H2O + (R)-S-Lactoylglutathione => D-Lactate + GSH + H+ | cytosol | 3.1.2.6 | peg_129 | -
(S)-lactaldehyde:NAD+ oxidoreductase | NAD + L-Lactaldehyde + H2O <=> NADH + L-Lactate + 2 H+ | cytosol | 1.2.1.-, 1.2.1.21, 1.2.1.22 | peg_1739 or peg_2448 | -

Genes: peg_379, peg_729, peg_1887, peg_1435, peg_966, peg_2437, peg_1802, peg_1801, peg_129, peg_1739, peg_2448

Subsystem: Pyruvate metabolism